One subsystem of workspaceFinalTests12thSep (franciscozorrilla/Chalmers-iGEM2018), a genome-scale metabolic model of an organism or community that the file does not name: 78 reactions.

- ADP + H2O → AMP + Pi in the system. HMR_3998 (EC 3.6.1.5, 3.6.1.6), no gene assigned.
- ATP → cAMP + PPi in the system. HMR_4000 (EC 4.6.1.1, 4.6.1.2), no gene assigned.
- cAMP + H2O → AMP in the system. HMR_4014 (EC 3.1.4.17), no gene assigned.
- 2 ADP ⇌ AMP + ATP in the system. HMR_4002 (EC 2.7.4.3), no gene assigned.
- AMP + H2O → adenosine + Pi in the system. HMR_4010 (EC 3.1.3.5), no gene assigned.
- adenosine + ATP → ADP + AMP in the system. HMR_4012 (EC 2.7.1.20, 2.7.1.74), no gene assigned.
- adenosine + H2O → inosine + NH3 in the system. HMR_4481 (EC 3.5.4.4), no gene assigned.
- inosine + Pi ⇌ hypoxanthine + ribose-1-phosphate in the system. HMR_4574 (EC 2.4.2.1), no gene assigned.
- IMP + PPi ⇌ hypoxanthine + PRPP in the system. HMR_4418 (EC 2.4.2.8), no gene assigned.
- H2O + hypoxanthine + NAD+ → H+ + NADH + xanthine in the system. HMR_4519 (EC 1.17.1.4), no gene assigned.
- H2O + NAD+ + xanthine → H+ + NADH + urate in the system. HMR_4646 (EC 1.17.1.4), no gene assigned.
- H2O2 + urate ⇌ alloxan + urea in the system. HMR_6602 (EC 1.11.1.7), no gene assigned.
- H2O + O2 + xanthine → H2O2 + urate in the system. HMR_4649 (EC 1.17.3.2), no gene assigned.
- Pi + xanthosine ⇌ ribose-1-phosphate + xanthine in the system. HMR_4663 (EC 2.4.2.1), no gene assigned.
- guanosine + Pi ⇌ guanine + ribose-1-phosphate in the system. HMR_4651 (EC 2.4.2.15, 2.4.2.1), no gene assigned.
- GMP + PPi ⇌ guanine + PRPP in the system. HMR_4452 (EC 2.4.2.8), no gene assigned.
- guanine + H2O → NH3 + xanthine in the system. HMR_4518 (EC 3.5.4.3), no gene assigned.
- PRPP + xanthine → PPi + xanthosine-5-phosphate in the system. HMR_4664 (EC 2.4.2.8, 2.4.2.22), no gene assigned.
- ATP + glutamine + H2O + xanthosine-5-phosphate → AMP + glutamate + GMP + PPi in the system. HMR_4046 (EC 6.3.5.2), no gene assigned.
- ADP + GDP ⇌ ATP + GMP in the system. HMR_4020 (EC 2.7.4.8), no gene assigned.
- GMP + H+ + NADPH → IMP + NADP+ + NH3 in the system. HMR_4419 (EC 1.7.1.7), no gene assigned.
- FAICAR ⇌ H2O + IMP in the system. HMR_4038 (EC 3.5.4.10), no gene assigned.
- H2O + IMP + NAD+ → H+ + NADH + xanthosine-5-phosphate in the system. HMR_4040 (EC 1.1.1.205), no gene assigned.
- ATP + NH3 + xanthosine-5-phosphate → AMP + GMP + PPi in the system. HMR_4453 (EC 6.3.4.1), no gene assigned.
- GMP + H2O → guanosine + Pi in the system. HMR_4449 (EC 3.1.3.5), no gene assigned.
- H2O + xanthosine-5-phosphate → Pi + xanthosine in the system. HMR_4705 (EC 3.1.3.5), no gene assigned.
- aspartate + GTP + IMP → adenylosuccinate + GDP + Pi in the system. HMR_4042 (EC 6.3.4.4), no gene assigned.
- AMP + fumarate ⇌ adenylosuccinate in the system. HMR_4412 (EC 4.3.2.2), no gene assigned.
- H2O + IMP → inosine + Pi in the system. HMR_4417 (EC 3.1.3.5), no gene assigned.
- 2-deoxy-D-ribose-1-phosphate + guanine ⇌ deoxyguanosine + Pi in the system. HMR_4603 (EC 2.4.2.1, 2.4.2.4), no gene assigned.
- ATP + deoxyguanosine → ADP + dGMP in the system. HMR_4600 (EC 2.7.1.113), no gene assigned.
- dGMP + H2O → deoxyguanosine + Pi in the system. HMR_4602 (EC 3.1.3.5), no gene assigned.
- ADP + dGDP ⇌ ATP + dGMP in the system. HMR_5353 (EC 2.7.4.8), no gene assigned.
- AMP + PPi ⇌ adenine + PRPP in the system. HMR_4085 (EC 2.4.2.7), no gene assigned.
- 2-deoxy-D-ribose-1-phosphate + adenine ⇌ deoxyadenosine + Pi in the system. HMR_4695 (EC 2.4.2.1, 2.4.2.4), no gene assigned.
- deoxyadenosine + H2O → deoxyinosine + NH3 in the system. HMR_4694 (EC 3.5.4.4), no gene assigned.
- 2-deoxy-D-ribose-1-phosphate + hypoxanthine ⇌ deoxyinosine + Pi in the system. HMR_4709 (EC 2.4.2.1, 2.4.2.4), no gene assigned.
- glutamine + H2O + PRPP → 5-phosphoribosylamine + glutamate + PPi in the system. HMR_4406 (EC 2.4.2.14), no gene assigned.
- 5-phosphoribosylamine + ATP + glycine → ADP + GAR + Pi in the system. HMR_4799 (EC 6.3.4.13), no gene assigned.
- H2O + hypoxanthine + O2 → H2O2 + xanthine in the system. HMR_4520 (EC 1.17.3.2), no gene assigned.
- GTP → cGMP + PPi in the system. HMR_4022 (EC 4.6.1.1, 4.6.1.2), no gene assigned.
- cGMP + H2O → GMP in the system. HMR_4048 (EC 3.1.4.17, 3.1.4.35), no gene assigned.
- AMP + H2O → IMP + NH3 in the system. HMR_4080 (EC 3.5.4.17, 3.5.4.6), no gene assigned.
- GDP + H2O → GMP + Pi in the system. HMR_4134 (EC 3.6.1.5, 3.6.1.6, 3.6.1.42), no gene assigned.
- GTP + H2O → GMP + PPi in the system. HMR_4168 (EC 3.6.1.19, 3.6.1.8), no gene assigned.
- H2O + ITP → IDP + Pi in the system. HMR_4290 (EC 3.6.1.5), no gene assigned.
- ADP + ITP ⇌ ATP + IDP in the system. HMR_4291 (EC 2.7.4.6), no gene assigned.
- glucose + ITP → glucose-6-phosphate + IDP in the system. HMR_4486 (EC 2.7.1.1), no gene assigned.
- fructose + ITP → fructose-6-phosphate + IDP in the system. HMR_4488 (EC 2.7.1.1), no gene assigned.
- ITP + mannose → IDP + mannose-6-phosphate in the system. HMR_4492 (EC 2.7.1.1), no gene assigned.
- glucosamine + ITP → glucosamine-6-phosphate + IDP in the system. HMR_4495 (EC 2.7.1.1), no gene assigned.
- ATP + thioredoxin → dATP + H2O + oxidized thioredoxin in the system. HMR_4611 (EC 1.17.4.1), no gene assigned.
- dATP + glucose → dADP + glucose-6-phosphate in the system. HMR_4487 (EC 2.7.1.1), no gene assigned.
- ADP + dADP ⇌ ATP + dAMP in the system. HMR_4480 (EC 2.7.4.11, 2.7.4.3), no gene assigned.
- dAMP + H2O → deoxyadenosine + Pi in the system. HMR_4632 (EC 3.1.3.5), no gene assigned.
- ADP + dATP ⇌ ATP + dADP in the system. HMR_4044 (EC 2.7.4.6), no gene assigned.
- dATP + fructose → dADP + fructose-6-phosphate in the system. HMR_4489 (EC 2.7.1.1), no gene assigned.
- dATP + mannose → dADP + mannose-6-phosphate in the system. HMR_4493 (EC 2.7.1.1), no gene assigned.
- dATP + glucosamine → dADP + glucosamine-6-phosphate in the system. HMR_4496 (EC 2.7.1.1), no gene assigned.
- ADP + dATP → ATP + dADP in the system. HMR_4420 (EC 2.7.4.6), no gene assigned.
- ADP + thioredoxin → dADP + H2O + oxidized thioredoxin in the system. HMR_4612 (EC 1.17.4.1), no gene assigned.
- GTP + thioredoxin → dGTP + H2O + oxidized thioredoxin in the system. HMR_4614 (EC 1.17.4.1), no gene assigned.
- ADP + dGTP ⇌ ATP + dGDP in the system. HMR_4570 (EC 2.7.4.6), no gene assigned.
- ADP + dGTP → ATP + dGDP in the system. HMR_4572 (EC 2.7.4.6), no gene assigned.
- GDP + thioredoxin → dGDP + H2O + oxidized thioredoxin in the system. HMR_4615 (EC 1.17.4.1), no gene assigned.
- CTP + thioredoxin → dCTP + H2O + oxidized thioredoxin in the system. HMR_4617 (EC 1.17.4.1), no gene assigned.
- thioredoxin + UTP → dUTP + H2O + oxidized thioredoxin in the system. HMR_4618 (EC 1.17.4.1), no gene assigned.
- CDP + thioredoxin → dCDP + H2O + oxidized thioredoxin in the system. HMR_4619 (EC 1.17.4.1), no gene assigned.
- thioredoxin + UDP → dUDP + H2O + oxidized thioredoxin in the system. HMR_4621 (EC 1.17.4.1), no gene assigned.
- 5-phosphoribosyl-4-carboxy-5-aminoimidazole ⇌ AIR + CO2 in the system. HMR_4804 (EC 4.1.1.21), no gene assigned.
- ATP + glutamine + H2O + N-formyl-GAR → 5-phosphoribosylformylglycinamidine + ADP + glutamate + Pi in the system. HMR_4808 (EC 6.3.5.3), no gene assigned.
- 5-phosphoribosylformylglycinamidine + ATP → ADP + AIR + Pi in the system. HMR_4802 (EC 6.3.3.1), no gene assigned.
- 5-phosphoribosyl-4-carboxy-5-aminoimidazole + aspartate + ATP → ADP + Pi + SAICAR in the system. HMR_4810 (EC 6.3.2.6), no gene assigned.
- AICAR + fumarate ⇌ SAICAR in the system. HMR_4812 (EC 4.3.2.2), no gene assigned.
- 10-formyl-THF + AICAR ⇌ FAICAR + THF in the system. HMR_4814 (EC 2.1.2.3), no gene assigned.
- GTP + uridine → GDP + UMP in the system. HMR_5301 (EC 2.7.1.48), no gene assigned.
- ADP-ribose + H2O → AMP + ribose-5-phosphate in the system. HMR_7144 (EC 3.6.1.13, 3.6.1.53), no gene assigned.
- ADP + GTP ⇌ ATP + GDP in the system. HMR_4016 (EC 2.7.4.6), no gene assigned.

Subsystem: Purine metabolism